Sulfur relay system - Bacillus velezensis TrigoCor1448
KEGG pathway bamt04122
Organism: Bacillus velezensis TrigoCor1448 (Prokaryotes > Bacteria > Bacilli > Bacillus)
Genes are placed on KEGG's reference pathway by orthology. The organism may not use every step.
Class: Genetic Information Processing > Folding, sorting and degradation

Interactions and regulation (reference wiring, genes placed by orthology):
* Key: -> activation, -| inhibition, => induced expression, =| repressed expression, --- binding, -+- dissociation, ..> indirect effect, -/- lost interaction, ... state change.
* AJ82_13900 [iscS]/AJ82_14085 [iscS]/AJ82_15045 [iscS] -> AJ82_03035 [tusA]
* AJ82_08080 [moaD] --- AJ82_08060 [moeB]/AJ82_21030 [moeZR]
* AJ82_08080 [moaD] -> AJ82_08075 [MOCS2B]
* AJ82_13900 [iscS]/AJ82_14085 [iscS]/AJ82_15045 [iscS] -> AJ82_08060 [moeB]/AJ82_21030 [moeZR]
* AJ82_13900 [iscS]/AJ82_14085 [iscS]/AJ82_15045 [iscS] -> AJ82_15040 [thiI]
* AJ82_15040 [thiI] --- AJ82_06580 [thiF]
* AJ82_06570 [thiS] -> AJ82_06580 [thiF]

Genes:
* AJ82_13900: cysteine desulfurase [K04487; EC 2.8.1.7]
* AJ82_14085: cysteine desulfurase [K04487; EC 2.8.1.7]
* AJ82_15045: cysteine desulfurase [K04487; EC 2.8.1.7]
* AJ82_03035: hypothetical protein [K04085; EC 2.8.1.-]
* AJ82_13895: thiouridylase [K00566; EC 2.8.1.13]
* AJ82_08075: molybdopterin (MPT) converting factor, subunit 2 [K03635; EC 2.8.1.12]
* AJ82_19125: molybdenum cofactor biosynthesis protein A [K03639; EC 4.1.99.22]
* AJ82_08080: molybdenum cofactor biosynthesis protein MoaD [K03636]
* AJ82_08060: thiamine biosynthesis protein MoeB [K21029; EC 2.7.7.80]
* AJ82_21030: molybdenum cofactor synthesis protein 3 [K21147; EC 2.7.7.80, 2.7.7.-, 2.8.1.11, 2.8.1.-]
* AJ82_03580: molybdenum cofactor biosynthesis protein C [K03637; EC 4.6.1.17]
* AJ82_14970: molybdenum cofactor biosynthesis protein B [K03638; EC 2.7.7.75]
* AJ82_15040: thiamine biosynthesis protein ThiI [K03151; EC 2.8.1.4]
* AJ82_06570: thiamine biosynthesis protein ThiS [K03154]
* AJ82_06580: thiamine biosynthesis protein MoeB [K03148; EC 2.7.7.73]
